Sulfur metabolism in Klebsiella quasipneumoniae 700603
Subsystem of AGORA2 Klebsiella quasipneumoniae 700603, a genome-scale metabolic model of Klebsiella quasipneumoniae 700603, version 2.01. It holds 12 reactions and 22 genes.
Reactions are grouped by the subsystem they have in other AGORA2 strains.

1. S-Alkyl-L-cysteine S-oxide alkyl-sulfenate-lyase
   S-Alkyl-L-cysteine S-oxide <=> 2-aminoacrylic acid + Alkyl sulfenate  (cytoplasm)
   Genes: KP700603_RS08810 or WP_004205213.1

2. Adenosine phosphosulfate reductase (Menaquinol), EC 1.8.4.8
   Menaquinol 8 + Phosphoadenosine phosphosulfate => 2 H+ + Menaquinone 8 + adenosine 3,5-bismonophosphate(4-) + Sulfite  (cytoplasm)
   Genes: 1276653.3.3769_12.peg

3. sulfite reductase (NADPH2), EC 1.8.1.2
   5 H+ + 3 NADPH + Sulfite => 3 H2O + Hydrogen sulfide + 3 NADP+  (cytoplasm)
   Genes: 1276653.3.3767_15.peg or 1276653.3.3768_14.peg

4. Thiosulfate Sulfurtransferase, EC 2.8.1.1
   hydrogen cyanide + thiosulfate(2-) <=> H+ + Sulfite + thiocyanate  (cytoplasm)
   Genes: KP700603_RS22365
   MetaNetX MNXR68599

5. thiol-containing-reductant:hydroperoxide oxidoreductase
   2 Aryl thiol + Hydroperoxide <=> H2O + alcohol + Oxidized thiol-containing reductant (R-S-S-R)  (cytoplasm)
   Genes: WP_004178733.1 or WP_004201935.1

6. 2-mercaptoethanesulfonate,acetoacetate:NADP+ oxidoreductase
   Acetoacetate + Coenzyme M + NADP+ <=> CO2 + NADPH + 2-(2-Oxopropylthio)ethanesulfonate  (cytoplasm)
   Genes: WP_004201366.1

7. S-Methyl-3-phospho-1-thio-D-glycerate phosphohydrolase
   H2O + S-Methyl-3-phospho-1-thio-D-glycerate <=> H+ + S-Methyl-1-thio-D-glycerate + phosphate  (cytoplasm)
   Genes: WP_004202180.1 or KP700603_RS22190

8. Sulfate adenyltransferase, EC 2.7.7.4
   ATP + GTP + H2O + sulfate => 5-adenylyl sulfate(2-) + GDP + phosphate + Diphosphate  (cytoplasm)
   Genes: (WP_002915160.1 or KP700603_RS07360) and KP700603_RS07355
   MetaNetX MNXR69878

9. Taurine dioxygenase, EC 1.14.11.17
   2-Oxoglutarate + O2 + Taurine => Aminoacetaldehyde + CO2 + H+ + Sulfite + Succinate  (cytoplasm)
   Genes: KP700603_RS10285
   MetaNetX MNXR69939

10. FMN-dependent monooxygenase taurine
   Reduced FMN + O2 + Taurine => Aminoacetaldehyde + FMN + H2O + H+ + Sulfite  (cytoplasm)
   Genes: KP700603_RS25280 or KP700603_RS17800 or KP700603_RS07535 or WP_004203044.1 or WP_004201414.1
   MetaNetX MNXR82821

11. AMP,sulfite:thioredoxin-disulfide oxidoreductase(adenosine-5-phosphosulfate-forming), EC 1.8.4.10
   H2O + Phosphoadenosine phosphosulfate + Reduced thioredoxin => AMP + 2 H+ + phosphate + Sulfite + Oxidized thioredoxin  (cytoplasm)
   Genes: unknown gene and KP700603_RS07375
   MetaNetX MNXR81713

12. Thioredoxin reductase (EC 1.8.1.9)
   H+ + NADPH + Oxidized thioredoxin <=> NADP+ + Reduced thioredoxin  (cytoplasm)
   Genes: KP700603_RS25490
   MetaNetX MNXR84310